One subsystem of AGORA2 Salmonella enterica subsp enterica serovar Agona str 22 H 04, a genome-scale metabolic model of Salmonella enterica subsp enterica serovar Agona str 22 H 04, version 2.01: 36 reactions and 62 genes.

1. 6-phospho-beta-glucosidase, EC 3.2.1.86
   H2O + Salicin 6-phosphate => 2-(Hydroxymethyl)phenol + D-Glucose 6-phosphate  (cytosol)
   Genes: WP_001270478.1 or SA22_RS08100 or WP_000078778.1 or WP_001230139.1

2. alpha-D-Glucose 6-phosphate ketol-isomerase, EC 5.3.1.9
   D-Glucose 6-phosphate <=> beta-D-glucose 6-phosphate  (cytosol)
   Genes: WP_000790027.1 or SA22_RS17545

3. beta-D-Glucose 6-phosphate ketol-isomerase, EC 5.3.1.9
   beta-D-glucose 6-phosphate <=> D-Fructose 6-phosphate  (cytosol)
   Genes: SA22_RS17545 or WP_000790027.1

4. Phosphofructokinase, EC 2.7.1.11
   ATP + D-Fructose 6-phosphate => ADP + D-Fructose 1,6-bisphosphate + H+  (cytosol)
   Genes: 1265618.3.3026_23.peg or 1265618.3.3699_22.peg

5. Fructose-Bisphosphate Aldolase, EC 4.1.2.13
   D-Fructose 1,6-bisphosphate <=> Dihydroxyacetone phosphate + Glyceraldehyde 3-phosphate  (cytosol)
   Genes: 1265618.3.1400_5.peg or 1265618.3.274_5.peg or 1265618.3.3333_4.peg

6. Triose-Phosphate Isomerase, EC 5.3.1.1
   Dihydroxyacetone phosphate <=> Glyceraldehyde 3-phosphate  (cytosol)
   Genes: 1265618.3.3719_45.peg

7. Glyceraldehyde-3-Phosphate Dehydrogenase, EC 1.2.1.12, 1.2.1.59
   Glyceraldehyde 3-phosphate + NAD+ + phosphate <=> 3-Phospho-D-glyceroyl phosphate + H+ + NADH  (cytosol)

8. Acylphosphatase, EC 3.6.1.7
   3-Phospho-D-glyceroyl phosphate + H2O => 3-Phospho-D-glycerate + H+ + phosphate  (cytosol)
   Genes: SA22_RS20445

9. Phosphoglycerate Kinase, EC 2.7.2.3
   3-Phospho-D-glycerate + ATP <=> 3-Phospho-D-glyceroyl phosphate + ADP  (cytosol)
   Genes: 1265618.3.275_30.peg

10. Diphosphoglyceromutase, EC 5.4.2.4
   3-Phospho-D-glyceroyl phosphate <=> 2,3-bisphosphonato-D-glycerate(5-) + H+  (cytosol)
   Genes: WP_001103634.1 or SA22_RS22360 or SA22_RS22255

11. Phosphoglycerate Mutase, EC 5.4.2.1, 5.4.2.11, 5.4.2.12
   D-Glycerate 2-phosphate <=> 3-Phospho-D-glycerate  (cytosol)
   Genes: 1265618.3.1313_34.peg or 1265618.3.1727_33.peg or 1265618.3.1979_33.peg

12. Fructose-Bisphosphatase, EC 3.1.3.11
   D-Fructose 1,6-bisphosphate + H2O => D-Fructose 6-phosphate + phosphate  (cytosol)
   Genes: 1265618.3.3723_10.peg or 1265618.3.4080_8.peg

13. Glucose-6-Phosphate Isomerase, EC 5.3.1.9
   D-Glucose 6-phosphate <=> D-Fructose 6-phosphate  (cytosol)
   Genes: 1265618.3.2345_27.peg

14. Phosphoglucomutase, EC 5.4.2.2, 5.4.2.5, 5.4.2.8
   D-Glucose 1-phosphate <=> D-Glucose 6-phosphate  (cytosol)

15. Salicin 6 phosphate glucohydrolase, EC 3.2.1.86
   H2O + Salicin 6-phosphate => 2-(Hydroxymethyl)phenol + beta-D-glucose 6-phosphate  (cytosol)
   Genes: (WP_001230139.1 or SA22_RS08100 or WP_000078778.1 or WP_001270478.1) or (WP_001230139.1 or WP_000078778.1 or SA22_RS08100 or WP_001270478.1)

16. Arbutin 6-phosphate glucohydrolase, EC 3.2.1.86
   Arbutin 6-phosphate + H2O => D-Glucose 6-phosphate + Hydroquinone  (cytosol)
   Genes: WP_001270478.1 or WP_000078778.1 or SA22_RS08100 or WP_001230139.1

17. Arbutin 6-phosphate glucohydrolase, EC 3.2.1.86
   Arbutin 6-phosphate + H2O => beta-D-glucose 6-phosphate + Hydroquinone  (cytosol)
   Genes: (WP_000078778.1 or SA22_RS08100 or WP_001270478.1 or WP_001230139.1) or (WP_001270478.1 or SA22_RS08100 or WP_000078778.1 or WP_001230139.1)

18. alcohol dehydrogenase (ethanol), EC 1.1.1.1, 1.1.1.71
   Ethanol + NAD+ <=> Acetaldehyde + H+ + NADH  (cytosol)
   Genes: (SA22_RS24970 or SA22_RS19095 or SA22_RS18175 or WP_000152567.1 or WP_000864936.1) or (SA22_RS19095 or SA22_RS18175 or SA22_RS24970 or WP_000152567.1 or WP_000864936.1)

19. Aldehyde Dehydrogenase (Acetaldehyde, NAD), EC 1.2.1.3, 1.2.1.5
   Acetaldehyde + H2O + NAD+ => Acetate + 2 H+ + NADH  (cytosol)
   Genes: WP_001097674.1 or WP_000153505.1 or SA22_RS08475 or WP_000985847.1 or WP_001075642.1 or WP_000183988.1

20. Acetyl Coenzyme A Synthetase, EC 6.2.1.1
   Acetate + ATP + CoA => Acetyl-CoA + AMP + Diphosphate  (cytosol)
   Genes: WP_000083877.1 or SA22_RS24830

21. Thiamin diphosphate carboxylase
   Acetaldehyde + Thiamine diphosphate <=> Hydroxy ethyl Thiamin diphosphate  (cytosol)
   Genes: SA22_RS22830 or SA22_RS22830

22. aldehyde dehydrogenase D glyceraldehyde NAD
   D-Glyceraldehyde + H2O + NAD+ => D-glycerate + 2 H+ + NADH  (cytosol)
   Genes: WP_000183988.1 or WP_001097674.1 or WP_000153505.1 or WP_000985847.1 or SA22_RS08475 or WP_001075642.1

23. 6-phospho-beta-glucosidase, EC 3.2.1.86
   6-Phospho-beta-D-glucosyl-(1,4)-D-glucose + H2O => D-Glucose 6-phosphate + D-glucose  (cytosol)
   Genes: (WP_001230139.1 or WP_000078778.1 or SA22_RS08100 or WP_001270478.1) or (WP_000078778.1 or SA22_RS08100 or WP_001270478.1 or WP_001230139.1)

24. aldose 1-epimerase (glucose), reversible, EC 5.1.3.3
   beta D-glucose <=> D-glucose  (cytosol)
   Genes: (SA22_RS14790 or WP_000555579.1) or SA22_RS14805

25. Hexokinase (D-Glucose:ATP), EC 2.7.1.1, 2.7.1.2
   ATP + D-glucose => ADP + D-Glucose 6-phosphate + H+  (cytosol)
   Genes: SA22_RS22840 or WP_000170380.1

26. Enolase, EC 4.2.1.11
   D-Glycerate 2-phosphate <=> H2O + Phosphoenolpyruvate  (cytosol)
   Genes: 1265618.3.138_3.peg

27. Pyruvate Kinase, EC 2.7.1.40
   ADP + H+ + Phosphoenolpyruvate => ATP + Pyruvate  (cytosol)
   Genes: 1265618.3.2140_36.peg or 1265618.3.533_36.peg

28. L-Lactate Dehydrogenase, EC 1.1.1.27
   L-lactate + NAD+ <=> H+ + NADH + Pyruvate  (cytosol)
   Genes: SA22_RS12845 or SA22_RS12845

29. phosphoenolpyruvate synthase, EC 2.7.9.2
   ATP + H2O + Pyruvate => AMP + 2 H+ + Phosphoenolpyruvate + phosphate  (cytosol)
   Genes: SA22_RS09170 or WP_000069335.1

30. fructose-1-phosphate kinase, EC 2.7.1.56
   ATP + D-Fructose 1-phosphate => ADP + D-Fructose 1,6-bisphosphate + H+  (cytosol)
   Genes: (unknown gene and (SA22_RS21720 or WP_000091249.1)) or (SA22_RS14795 or WP_001049357.1)

31. Glucose-1-phosphatase, irreversible
   D-Glucose 1-phosphate + H2O => D-glucose + phosphate  (cytosol)
   Genes: SA22_RS20590 or WP_000965695.1

32. glucose-1-phosphate adenylyltransferase, EC 2.7.7.27
   ATP + D-Glucose 1-phosphate + H+ => ADP alpha-D-glucoside(2-) + Diphosphate  (cytosol)
   Genes: (WP_000253994.1 or SA22_RS12080) and unknown gene

33. ATPD-glucose 6-phosphotransferase, EC 2.7.1.1
   ATP + beta D-glucose => ADP + beta-D-glucose 6-phosphate + H+  (cytosol)
   Genes: SA22_RS22840 or WP_000170380.1

34. pyruvate dehydrogenase (dihydrolipoamide dehydrogenase), EC 1.8.1.4
   dihydrolipoamide + NAD+ => H+ + lipoamide + NADH  (cytosol)
   Genes: SA22_RS10985 or WP_000972961.1

35. 3-Phospho-D-erythronate hydro-lyase
   3-Phospho-D-erythronate <=> H2O + Phosphoenol-4-deoxy-3-tetrulosonate  (cytosol)
   Genes: WP_001255553.1 or SA22_RS15245

36. Phosphofructokinase, EC 2.7.1.11
   ATP + D-Tagatose 6-phosphate => ADP + H+ + D-Tagatose 1,6-biphosphate  (cytosol)
   Genes: ((SA22_RS21720 or WP_000091249.1) and unknown gene) or SA22_RS23650 or WP_000988257.1 or (WP_001049357.1 or SA22_RS14795)

Genes: WP_001270478.1, SA22_RS08100, WP_000078778.1, WP_001230139.1, WP_000083877.1, SA22_RS24830, SA22_RS20445, SA22_RS24970, SA22_RS19095, SA22_RS18175, WP_000152567.1, WP_000864936.1, WP_001097674.1, WP_000153505.1, SA22_RS08475, WP_000985847.1, WP_001075642.1, WP_000183988.1, WP_001103634.1, SA22_RS22360, SA22_RS22255, 1265618.3.138_3.peg, 1265618.3.1400_5.peg, 1265618.3.274_5.peg, 1265618.3.3333_4.peg, 1265618.3.3723_10.peg, 1265618.3.4080_8.peg, SA22_RS21720, WP_000091249.1, SA22_RS14795, WP_001049357.1, SA22_RS20590, WP_000965695.1, WP_000790027.1, SA22_RS17545, SA22_RS14790, WP_000555579.1, SA22_RS14805, WP_000253994.1, SA22_RS12080, SA22_RS22840, WP_000170380.1, SA22_RS12845, SA22_RS10985, WP_000972961.1, WP_001255553.1, SA22_RS15245, 1265618.3.3026_23.peg, 1265618.3.3699_22.peg, SA22_RS23650, WP_000988257.1, 1265618.3.2345_27.peg, 1265618.3.275_30.peg, 1265618.3.1313_34.peg, 1265618.3.1727_33.peg, 1265618.3.1979_33.peg, SA22_RS09170, WP_000069335.1, 1265618.3.2140_36.peg, 1265618.3.533_36.peg, SA22_RS22830, 1265618.3.3719_45.peg

Subsystem: Glycolysis/gluconeogenesis